2-Oxocarboxylic acid metabolism - Halobaculum sp. CBA1158
KEGG pathway hacb01210
Organism: Halobaculum sp. CBA1158 (Prokaryotes > Archaea > Methanobacteriota > Halobaculum)
Projected from a reference pathway through KEGG orthologs, so not all of it need apply to this organism.
Class: Pathway map

Valine/isoleucine biosynthesis, pyruvate => valine / 2-oxobutanoate => isoleucine (module M00019, complete in this genome)
1) Pyruvate => (S)-2-Acetolactate. (S)-2-Acetolactate + CO2 <=> 2 Pyruvate (R00226, EC 2.2.1.6). Catalysed by acetolactate synthase I/II/III large subunit: ilvB (Hbl1158_06940); acetolactate synthase I/III small subunit: ilvN (Hbl1158_06945).
2) (S)-2-Acetolactate <=> 3-Hydroxy-3-methyl-2-oxobutanoic acid (R05071, EC 1.1.1.86). Catalysed by ketol-acid reductoisomerase: ilvC (Hbl1158_06950).
3) 3-Hydroxy-3-methyl-2-oxobutanoic acid => (R)-2,3-Dihydroxy-3-methylbutanoate. (R)-2,3-Dihydroxy-3-methylbutanoate + NADP+ <=> 3-Hydroxy-3-methyl-2-oxobutanoic acid + NADPH + H+ (R04440, EC 1.1.1.86). Catalysed by ketol-acid reductoisomerase: ilvC.
  Alternative to steps 2-3: (S)-2-Acetolactate => (R)-2,3-Dihydroxy-3-methylbutanoate. (R)-2,3-Dihydroxy-3-methylbutanoate + NADP+ <=> (S)-2-Acetolactate + NADPH + H+ (R04439, EC 1.1.1.86). Catalysed by ketol-acid reductoisomerase: ilvC.
4) (R)-2,3-Dihydroxy-3-methylbutanoate => 3-Methyl-2-oxobutanoic acid. (R)-2,3-Dihydroxy-3-methylbutanoate <=> 3-Methyl-2-oxobutanoic acid + H2O (R04441, EC 4.2.1.9). Catalysed by dihydroxy-acid dehydratase: ilvD (Hbl1158_12905).
5) 3-Methyl-2-oxobutanoic acid <=> L-Valine. L-Valine + 2-Oxoglutarate <=> 3-Methyl-2-oxobutanoic acid + L-Glutamate (R01214, EC 2.6.1.42). Catalysed by branched-chain amino acid aminotransferase: Hbl1158_05205.
6) New starting compound: 2-Oxobutanoate => (S)-2-Aceto-2-hydroxybutanoate. Pyruvate + 2-Oxobutanoate <=> (S)-2-Aceto-2-hydroxybutanoate + CO2 (R08648, EC 2.2.1.6). Catalysed by acetolactate synthase I/II/III large subunit: ilvB; acetolactate synthase I/III small subunit: ilvN.
7) (S)-2-Aceto-2-hydroxybutanoate <=> (R)-3-Hydroxy-3-methyl-2-oxopentanoate (R05069, EC 1.1.1.86). Catalysed by ketol-acid reductoisomerase: ilvC.
8) (R)-3-Hydroxy-3-methyl-2-oxopentanoate => (R)-2,3-Dihydroxy-3-methylpentanoate. (R)-2,3-Dihydroxy-3-methylpentanoate + NADP+ <=> (R)-3-Hydroxy-3-methyl-2-oxopentanoate + NADPH + H+ (R05068, EC 1.1.1.86). Catalysed by ketol-acid reductoisomerase: ilvC.
9) (R)-2,3-Dihydroxy-3-methylpentanoate => (S)-3-Methyl-2-oxopentanoic acid. (R)-2,3-Dihydroxy-3-methylpentanoate <=> (S)-3-Methyl-2-oxopentanoic acid + H2O (R05070, EC 4.2.1.9). Catalysed by dihydroxy-acid dehydratase: ilvD.
10) (S)-3-Methyl-2-oxopentanoic acid <=> L-Isoleucine. L-Isoleucine + 2-Oxoglutarate <=> (S)-3-Methyl-2-oxopentanoic acid + L-Glutamate (R02199, EC 2.6.1.42). Catalysed by branched-chain amino acid aminotransferase: Hbl1158_05205.

Citrate cycle, first carbon oxidation, oxaloacetate => 2-oxoglutarate (module M00010, complete in this genome)
1) Oxaloacetate + Acetyl-CoA => Citrate. Citrate + CoA <=> Acetyl-CoA + H2O + Oxaloacetate (R00351, EC 2.3.3.5). Catalysed by 2-methylcitrate synthase: Hbl1158_03860.
2) Citrate => Isocitrate. Citrate <=> cis-Aconitate + H2O (R01325, EC 4.2.1.3). Catalysed by aconitate hydratase A / 2-methylisocitrate dehydratase: Hbl1158_14225, Hbl1158_16335. Then: Isocitrate <=> cis-Aconitate + H2O (R01900, EC 4.2.1.3). Catalysed by aconitate hydratase A / 2-methylisocitrate dehydratase: Hbl1158_14225, Hbl1158_16335. Alternatively: Citrate <=> Isocitrate (R01324, EC 4.2.1.3). Catalysed by aconitate hydratase A / 2-methylisocitrate dehydratase: Hbl1158_14225, Hbl1158_16335.
3) Isocitrate => 2-Oxoglutarate. Isocitrate + NADP+ <=> Oxalosuccinate + NADPH + H+ (R01899, EC 1.1.1.42). Catalysed by isocitrate dehydrogenase: icd (Hbl1158_05790). Then: Oxalosuccinate <=> 2-Oxoglutarate + CO2 (R00268, EC 1.1.1.42). Catalysed by isocitrate dehydrogenase: icd. Alternatively: Isocitrate + NADP+ <=> 2-Oxoglutarate + CO2 + NADPH + H+ (R00267, EC 1.1.1.42). Catalysed by isocitrate dehydrogenase: icd.

Ornithine biosynthesis, mediated by LysW, glutamate => ornithine (module M00763, complete in this genome)
1) L-Glutamate => LysW-L-glutamate. L-Glutamate + alpha-Aminoadipate carrier protein LysW + ATP <=> LysW-L-glutamate + ADP + Orthophosphate (R10929, EC 6.3.2.60). Catalysed by glutamate---[amino group carrier protein] ligase: lysX (Hbl1158_01725).
2) LysW-L-glutamate => LysW-L-glutamyl 5-phosphate. LysW-L-glutamate + ATP <=> LysW-L-glutamyl 5-phosphate + ADP (R10930, EC 2.7.2.19). Catalysed by [amino group carrier protein]-L-2-aminoadipate/L-glutamate 6-kinase: Hbl1158_01735.
3) LysW-L-glutamyl 5-phosphate => LysW-L-glutamate 5-semialdehyde. LysW-L-glutamyl 5-phosphate + NADPH + H+ <=> LysW-L-glutamate 5-semialdehyde + NADP+ + Orthophosphate (R10931, EC 1.2.1.106). Catalysed by [amino group carrier protein]-6-phospho-L-2-aminoadipate/5-phospho-L-glutamate reductase: argC (Hbl1158_01730).
4) LysW-L-glutamate 5-semialdehyde => LysW-L-ornithine. LysW-L-glutamate 5-semialdehyde + L-Glutamate <=> LysW-L-ornithine + 2-Oxoglutarate (R10932, EC 2.6.1.-). Catalysed by [amino-group carrier protein]-gamma-(L-lysyl/L-ornithyl)-L-glutamate aminotransferase: Hbl1158_01740.
5) LysW-L-ornithine => L-Ornithine. LysW-L-ornithine + H2O <=> L-Ornithine + alpha-Aminoadipate carrier protein LysW (R10933, EC 3.5.1.132). Catalysed by [amino group carrier protein]-lysine/ornithine hydrolase: Hbl1158_01745.

Leucine biosynthesis, 2-oxoisovalerate => 2-oxoisocaproate (module M00432, complete in this genome)
1) 3-Methyl-2-oxobutanoic acid + Acetyl-CoA => alpha-Isopropylmalate. alpha-Isopropylmalate + CoA <=> Acetyl-CoA + 3-Methyl-2-oxobutanoic acid + H2O (R01213, EC 2.3.3.13). Catalysed by 2-isopropylmalate synthase: Hbl1158_06935.
2) alpha-Isopropylmalate => (2R,3S)-3-Isopropylmalate. alpha-Isopropylmalate <=> 2-Isopropylmaleate + H2O (R03968, EC 4.2.1.33). Catalysed by 3-isopropylmalate/(R)-2-methylmalate dehydratase large subunit: leuC (Hbl1158_06955); 3-isopropylmalate/(R)-2-methylmalate dehydratase small subunit: Hbl1158_06960. Then: (2R,3S)-3-Isopropylmalate <=> 2-Isopropylmaleate + H2O (R04001, EC 4.2.1.33). Catalysed by 3-isopropylmalate/(R)-2-methylmalate dehydratase large subunit: leuC; 3-isopropylmalate/(R)-2-methylmalate dehydratase small subunit: Hbl1158_06960.
3) (2R,3S)-3-Isopropylmalate => 4-Methyl-2-oxopentanoate. (2R,3S)-3-Isopropylmalate + NAD+ <=> (2S)-2-Isopropyl-3-oxosuccinate + NADH + H+ (R04426, EC 1.1.1.85). Catalysed by 3-isopropylmalate dehydrogenase: Hbl1158_06965. Then: 4-Methyl-2-oxopentanoate + CO2 <=> (2S)-2-Isopropyl-3-oxosuccinate (R01652). Non-enzymatic.

Lysine biosynthesis, mediated by LysW, 2-aminoadipate => lysine (module M00031, partly present)
1) L-2-Aminoadipate => LysW-gamma-L-alpha-aminoadipate. Reaction R09775. No gene is listed for this step.
2) LysW-gamma-L-alpha-aminoadipate => LysW-gamma-L-alpha-aminoadipyl 6-phosphate. LysW-gamma-L-alpha-aminoadipate + ATP <=> LysW-gamma-L-alpha-aminoadipyl 6-phosphate + ADP (R09776, EC 2.7.2.17). Catalysed by [amino group carrier protein]-L-2-aminoadipate/L-glutamate 6-kinase: Hbl1158_01735.
3) LysW-gamma-L-alpha-aminoadipyl 6-phosphate => LysW-gamma-L-alpha-aminoadipate 6-semialdehyde. LysW-gamma-L-alpha-aminoadipyl 6-phosphate + NADPH + H+ <=> LysW-gamma-L-alpha-aminoadipate 6-semialdehyde + NADP+ + Orthophosphate (R09777, EC 1.2.1.103). Catalysed by [amino group carrier protein]-6-phospho-L-2-aminoadipate/5-phospho-L-glutamate reductase: argC.
4) LysW-gamma-L-alpha-aminoadipate 6-semialdehyde => LysW-gamma-L-lysine. LysW-gamma-L-alpha-aminoadipate 6-semialdehyde + L-Glutamate <=> LysW-gamma-L-lysine + 2-Oxoglutarate (R09778, EC 2.6.1.118). Catalysed by [amino-group carrier protein]-gamma-(L-lysyl/L-ornithyl)-L-glutamate aminotransferase: Hbl1158_01740.
5) LysW-gamma-L-lysine => L-Lysine. LysW-gamma-L-lysine + H2O <=> L-Lysine + alpha-Aminoadipate carrier protein LysW (R09779, EC 3.5.1.130). Catalysed by [amino group carrier protein]-lysine/ornithine hydrolase: Hbl1158_01745.

Ectoine biosynthesis, aspartate => ectoine (module M00033, partly present)
1) L-Aspartate => 4-Phospho-L-aspartate. ATP + L-Aspartate <=> ADP + 4-Phospho-L-aspartate (R00480, EC 2.7.2.4). Catalysed by aspartate kinase: Hbl1158_14910.
2) 4-Phospho-L-aspartate => L-Aspartate 4-semialdehyde. L-Aspartate 4-semialdehyde + Orthophosphate + NADP+ <=> 4-Phospho-L-aspartate + NADPH + H+ (R02291, EC 1.2.1.11). Catalysed by aspartate-semialdehyde dehydrogenase: asd (Hbl1158_08510).
3) L-Aspartate 4-semialdehyde => L-2,4-Diaminobutanoate. L-Glutamate + L-Aspartate 4-semialdehyde <=> 2-Oxoglutarate + L-2,4-Diaminobutanoate (R06977, EC 2.6.1.76). Catalysed by diaminobutyrate-2-oxoglutarate transaminase: Hbl1158_16050.
4) L-2,4-Diaminobutanoate => N(gamma)-Acetyldiaminobutyrate. Reaction R06978. No gene is listed for this step.
5) N(gamma)-Acetyldiaminobutyrate => Ectoine. Reaction R06979. No gene is listed for this step.

Isoleucine biosynthesis, pyruvate => 2-oxobutanoate (module M00535, partly present)
1) Pyruvate => (R)-2-Methylmalate. Reaction R07399. No gene is listed for this step.
2) (R)-2-Methylmalate => 2-Methylmaleate. (R)-2-Methylmalate <=> 2-Methylmaleate + H2O (R03896, EC 4.2.1.35). Catalysed by 3-isopropylmalate/(R)-2-methylmalate dehydratase large subunit: leuC; 3-isopropylmalate/(R)-2-methylmalate dehydratase small subunit: Hbl1158_06960.
3) 2-Methylmaleate => D-erythro-3-Methylmalate. 2-Methylmaleate + H2O <=> D-erythro-3-Methylmalate (R03898, EC 4.2.1.35). Catalysed by 3-isopropylmalate/(R)-2-methylmalate dehydratase large subunit: leuC; 3-isopropylmalate/(R)-2-methylmalate dehydratase small subunit: Hbl1158_06960.
4) D-erythro-3-Methylmalate => 2-Oxobutanoate. 2-Oxobutanoate + CO2 + NADH + H+ <=> D-erythro-3-Methylmalate + NAD+ (R00994, EC 1.1.1.85). Catalysed by 3-isopropylmalate dehydrogenase: Hbl1158_06965.

Further reactions
  N-Acetylornithine => L-Ornithine. N-Acetylornithine + H2O <=> Acetate + L-Ornithine (R00669, EC 3.5.1.16). Catalysed by acetylornithine deacetylase: Hbl1158_03770.
  Links 2-Oxoglutarate + L-Phenylalanine and L-Glutamate + Phenylpyruvate. L-Phenylalanine + 2-Oxoglutarate <=> Phenylpyruvate + L-Glutamate (R00694, EC 2.6.1.1). Catalysed by aspartate aminotransferase: Hbl1158_03235, Hbl1158_10405, Hbl1158_12485.
  Links 2-Oxoglutarate + L-Tyrosine and L-Glutamate + 3-(4-Hydroxyphenyl)pyruvate. L-Tyrosine + 2-Oxoglutarate <=> 3-(4-Hydroxyphenyl)pyruvate + L-Glutamate (R00734, EC 2.6.1.1). Catalysed by aspartate aminotransferase: Hbl1158_03235, Hbl1158_10405, Hbl1158_12485.
  2-Oxoglutarate => Succinyl-CoA. 2 Reduced ferredoxin + Succinyl-CoA + CO2 + 2 H+ <=> 2 Oxidized ferredoxin + 2-Oxoglutarate + CoA (R01197, EC 1.2.7.11, 1.2.7.3). Catalysed by 2-oxoglutarate/2-oxoacid ferredoxin oxidoreductase subunit alpha: Hbl1158_05030; 2-oxoglutarate/2-oxoacid ferredoxin oxidoreductase subunit beta: Hbl1158_05025.
  2-Oxoglutarate => Succinyl-CoA. 2-Oxoglutarate + CoA + NAD+ <=> Succinyl-CoA + CO2 + NADH + H+ (R08549, EC 1.2.1.105). Catalysed by dihydrolipoyl dehydrogenase: lpdA (Hbl1158_14550).
  2-Oxoadipate => Glutaryl-CoA. 2-Oxoadipate + CoA + NAD+ <=> Glutaryl-CoA + CO2 + NADH + H+ (R01933, EC 1.2.1.-). Catalysed by dihydrolipoyl dehydrogenase: lpdA.
  Pyruvate => Acetyl-CoA. Pyruvate + CoA + NAD+ <=> Acetyl-CoA + CO2 + NADH + H+ (R00209, EC 1.2.1.104). Catalysed by pyruvate dehydrogenase E1 component subunit alpha: pdhA (Hbl1158_00090), Hbl1158_04865, Hbl1158_12860; pyruvate dehydrogenase E1 component subunit beta: Hbl1158_00095; dihydrolipoyl dehydrogenase: lpdA; pyruvate dehydrogenase E2 component (dihydrolipoyllysine-residue acetyltransferase): Hbl1158_00100.
  Pyruvate => Acetyl-CoA. 2 Reduced ferredoxin + Acetyl-CoA + CO2 + 2 H+ <=> 2 Oxidized ferredoxin + Pyruvate + CoA (R01196, EC 1.2.7.1, 1.2.7.11). Catalysed by pyruvate ferredoxin oxidoreductase alpha subunit: Hbl1158_10840; pyruvate ferredoxin oxidoreductase beta subunit: Hbl1158_10845; 2-oxoglutarate/2-oxoacid ferredoxin oxidoreductase subunit alpha: Hbl1158_05030; 2-oxoglutarate/2-oxoacid ferredoxin oxidoreductase subunit beta: Hbl1158_05025.
  3-Methyl-2-oxobutanoic acid => 2-Methylpropanoyl-CoA. 3-Methyl-2-oxobutanoic acid + CoA + NAD+ <=> 2-Methylpropanoyl-CoA + CO2 + NADH + H+ (R01210, EC 1.2.1.25). Catalysed by dihydrolipoyl dehydrogenase: lpdA.
  2-Oxobutanoate => Propanoyl-CoA. 2 Oxidized ferredoxin + 2-Oxobutanoate + CoA <=> 2 Reduced ferredoxin + Propanoyl-CoA + CO2 + 2 H+ (R01199, EC 1.2.7.1). Catalysed by pyruvate ferredoxin oxidoreductase alpha subunit: Hbl1158_10840; pyruvate ferredoxin oxidoreductase beta subunit: Hbl1158_10845.
  2-Oxobutanoate <=> (S)-2-Aminobutanoate. (S)-2-Aminobutanoate + 2-Oxoglutarate <=> 2-Oxobutanoate + L-Glutamate (R10991, EC 2.6.1.42). Catalysed by branched-chain amino acid aminotransferase: Hbl1158_05205.
  (S)-3-Methyl-2-oxopentanoic acid => (S)-2-Methylbutanoyl-CoA. (S)-3-Methyl-2-oxopentanoic acid + CoA + NAD+ <=> (S)-2-Methylbutanoyl-CoA + CO2 + NADH + H+ (R03171, EC 1.2.1.25). Catalysed by dihydrolipoyl dehydrogenase: lpdA.
  Oxaloacetate <=> L-Aspartate. L-Aspartate + 2-Oxoglutarate <=> Oxaloacetate + L-Glutamate (R00355, EC 2.6.1.1). Catalysed by aspartate aminotransferase: Hbl1158_03235, Hbl1158_10405, Hbl1158_12485.
  alpha-Isopropylmalate => (2R,3S)-3-Isopropylmalate. (2R,3S)-3-Isopropylmalate <=> alpha-Isopropylmalate (R10170, EC 4.2.1.33). Catalysed by 3-isopropylmalate/(R)-2-methylmalate dehydratase large subunit: leuC; 3-isopropylmalate/(R)-2-methylmalate dehydratase small subunit: Hbl1158_06960.
  (2R,3S)-3-Isopropylmalate => 4-Methyl-2-oxopentanoate. (2R,3S)-3-Isopropylmalate + NAD+ <=> 4-Methyl-2-oxopentanoate + CO2 + NADH + H+ (R10052, EC 1.1.1.85). Catalysed by 3-isopropylmalate dehydrogenase: Hbl1158_06965.
  4-Methyl-2-oxopentanoate <=> L-Leucine. L-Leucine + 2-Oxoglutarate <=> 4-Methyl-2-oxopentanoate + L-Glutamate (R01090, EC 2.6.1.42). Catalysed by branched-chain amino acid aminotransferase: Hbl1158_05205.
  4-Methyl-2-oxopentanoate => 3-Methylbutanoyl-CoA. 4-Methyl-2-oxopentanoate + CoA + NAD+ <=> 3-Methylbutanoyl-CoA + CO2 + NADH + H+ (R01651, EC 1.2.1.25). Catalysed by dihydrolipoyl dehydrogenase: lpdA.
  L-Alanine <=> Pyruvate. L-Alanine + Glyoxylate <=> Pyruvate + Glycine (R00369, EC 2.6.1.44). Catalysed by alanine-glyoxylate transaminase / serine-glyoxylate transaminase / serine-pyruvate transaminase: Hbl1158_09860.
  2-(2'-Methylthio)ethylmalic acid <=> 3-(2'-Methylthio)ethylmalic acid (R08620, EC 4.2.1.170). Catalysed by 3-isopropylmalate/(R)-2-methylmalate dehydratase large subunit: leuC.
  Links 2-Oxo-5-methylthiopentanoic acid and Homomethionine. 2-Oxo-5-methylthiopentanoic acid + L-Amino acid <=> Homomethionine + 2-Oxo acid (R08622, EC 2.6.1.-). Catalysed by branched-chain amino acid aminotransferase: Hbl1158_05205.
  2-(3'-Methylthio)propylmalic acid <=> 3-(3'-Methylthio)propylmalic acid (R08624, EC 4.2.1.170). Catalysed by 3-isopropylmalate/(R)-2-methylmalate dehydratase large subunit: leuC.
  Links 2-Oxo-6-methylthiohexanoic acid and Dihomomethionine. 2-Oxo-6-methylthiohexanoic acid + L-Amino acid <=> Dihomomethionine + 2-Oxo acid (R08626, EC 2.6.1.-). Catalysed by branched-chain amino acid aminotransferase: Hbl1158_05205.
  2-(4'-Methylthio)butylmalic acid <=> 3-(4'-Methylthio)butylmalic acid (R08628, EC 4.2.1.170). Catalysed by 3-isopropylmalate/(R)-2-methylmalate dehydratase large subunit: leuC.
  2-(5'-Methylthio)pentylmalic acid <=> 3-(5'-Methylthio)pentylmalic acid (R08634, EC 4.2.1.170). Catalysed by 3-isopropylmalate/(R)-2-methylmalate dehydratase large subunit: leuC.
  2-(6'-Methylthio)hexylmalic acid <=> 3-(6'-Methylthio)hexylmalic acid (R08641, EC 4.2.1.170). Catalysed by 3-isopropylmalate/(R)-2-methylmalate dehydratase large subunit: leuC.
  2-(7'-Methylthio)heptylmalic acid <=> 3-(7'-Methylthio)heptylmalic acid (R08645, EC 4.2.1.170). Catalysed by 3-isopropylmalate/(R)-2-methylmalate dehydratase large subunit: leuC.

Modules complete in this genome
  Valine/isoleucine biosynthesis, pyruvate => valine / 2-oxobutanoate => isoleucine (M00019)
  Citrate cycle, first carbon oxidation, oxaloacetate => 2-oxoglutarate (M00010)
  Citrate cycle, second carbon oxidation, 2-oxoglutarate => oxaloacetate (M00011)
  Ornithine biosynthesis, mediated by LysW, glutamate => ornithine (M00763)
  Leucine biosynthesis, 2-oxoisovalerate => 2-oxoisocaproate (M00432)
  Pyruvate oxidation, pyruvate => acetyl-CoA (M00307)
